AGORA2 Escherichia coli 93 0624: Methionine and cysteine metabolism
Organism: Escherichia coli 93 0624
29 reactions and 40 genes.

reaction | equation | compartment | EC | gene rule | PMID
HSST: homoserine O-succinyltransferase | L-homoserine + Succinyl-CoA -> CoA + O-Succinyl-L-homoserine | cytosol | 2.3.1.46 | 869680.4.4903.peg | -
SHSL1r: O-succinylhomoserine lyase reversible | L-cysteine + O-Succinyl-L-homoserine <-> L-cystathionine + H+ + Succinate | cytosol | 4.2.99.9 | EC930624_RS01420 or WP_001298967.1 | -
CYSTL: cystathionine b-lyase | L-cystathionine + H2O -> L-homocysteine + Ammonium + Pyruvate | cytosol | 4.4.1.8 | 869680.4.4020_18.peg | -
CYSTS: Cystathionine Beta-Synthase | L-homocysteine + L-serine -> L-cystathionine + H2O | cytosol | 4.2.1.22 | 869680.4.3463_7.peg or 869680.4.3469_5.peg | -
METS: Methionine Synthase | 5-Methyltetrahydrofolate + L-homocysteine -> H+ + L-methionine + 5,6,7,8-Tetrahydrofolate | cytosol | 2.1.1.13 | 869680.4.4896.peg | -
METAT: Methionine Adenosyltransferase | ATP + H2O + L-methionine -> S-Adenosyl-L-methionine + phosphate + Diphosphate | cytosol | 2.5.1.6 | EC930624_RS04910 or EC930624_RS29035 | -
5MTHCYST: Methyltransferase | 5 Methyltetrahydropteroyltri L glutamate + S-Adenosyl-L-homocysteine + H+ <-> S-Adenosyl-L-methionine + Tetrahydropteroyltri L glutamate | cytosol | 2.1.1.- | EC930624_RS07640 | -
AMETCMT: S-adenosyl-L-methionine:(S)-coclaurine-N-methyltransferase | S-Adenosyl-L-methionine + (S)-Coclaurine <-> S-Adenosyl-L-homocysteine + H+ + (S)-N-Methylcoclaurine | cytosol | - | WP_001286554.1 or EC930624_RS13725 | -
AHCYSNS_r: S-adenosylhomocysteine nucleosidase reversible | S-Adenosyl-L-homocysteine + H2O <-> Adenine + S-Ribosyl-L-homocysteine | cytosol | 3.2.2.9 | EC930624_RS17650 and EC930624_RS17650 | -
RHCCE: S-ribosylhomocysteine cleavage enzyme | S-Ribosyl-L-homocysteine -> 4,5-dihydroxy-2,3-pentanedione + L-homocysteine | cytosol | 4.4.1.21 | EC930624_RS03490 or WP_001130210.1 | -
MTHPTGHM: 5 methyltetrahydropteroyltriglutamate homocysteine S methyltransferase | 5 Methyltetrahydropteroyltri L glutamate + L-homocysteine -> L-methionine + Tetrahydropteroyltri L glutamate | cytosol | 2.1.1.14 | 869680.4.3638_18.peg | -
METGL: methionine g lyase | H2O + L-methionine -> 2-Oxobutanoate + Methanethiol + Ammonium | cytosol | 4.4.1.11 | EC930624_RS01335 | -
SHSL4r: O-succinylhomoserine lyase (elimination), reversible | H2O + O-Succinyl-L-homoserine <-> 2-Oxobutanoate + H+ + Ammonium + Succinate | cytosol | 4.2.99.9 | EC930624_RS01420 or WP_001298967.1 | -
METML: L-methionine methanethiol-lyase | L-methionine <-> 2-Aminobut-2-enoate + Methanethiol | cytosol | - | EC930624_RS01335 | -
METSOXR1r: L-methionine-S-oxide reductase, reversible | L-Methionine Sulfoxide + Reduced thioredoxin <-> H2O + L-methionine + Oxidized thioredoxin | cytosol | 1.8.4.13, 1.8.4.14 | EC930624_RS10545 | -
CYSS3r: cysteine synthase (Thiosulfate) | O-Acetyl-L-serine + Reduced thioredoxin + thiosulfate(2-) <-> Acetate + L-cysteine + H+ + Sulfite + Oxidized thioredoxin | cytosol | 2.5.1.47 | EC930624_RS08465 | -
CYSDS: Cysteine Desulfhydrase | L-cysteine + H2O -> Hydrogen sulfide + Ammonium + Pyruvate | cytosol | 4.4.1.1 | WP_001295517.1 or EC930624_RS05785 | -
CYSS: cysteine synthase | O-Acetyl-L-serine + Hydrogen sulfide -> Acetate + L-cysteine + H+ | cytosol | 2.5.1.47 | 869680.4.3463_7.peg or 869680.4.3469_5.peg | -
CYSTA: Cysteine Transaminase | 2-Oxoglutarate + L-cysteine <-> L-glutamate + 3-mercaptopyruvate | cytosol | 2.6.1.1, 2.6.1.3 | WP_000612069.1 | -
UNK3: 2-keto-4-methylthiobutyrate transamination | 2-keto-4-methylthiobutyrate + L-glutamate -> 2-Oxoglutarate + L-methionine | cytosol | 2.6.1.5, 2.6.1.57 | EC930624_RS22535 | -
HMR_6515: 3-Mercaptopyruvate:Cyanide Sulfurtransferase | 3-mercaptopyruvate + Sulfite -> Pyruvate + thiosulfate(2-) | cytosol | 2.8.1.2 | EC930624_RS19325 or WP_000951213.1 | -
SLBSL: 3-sulfolactate bisulfite-lyase | 3-Sulfolactate <-> H+ + Pyruvate + Sulfite | cytosol | - | EC930624_RS0226205 or WP_001237796.1 | -
MCLOR: 3-Mercaptolactate:NAD+ Oxidoreductase | 3-Mercaptolactate + NAD+ <-> H+ + 3-mercaptopyruvate + NADH | cytosol | 1.1.1.27 | EC930624_RS06530 | -
MCPST: 3-Mercaptopyruvate Sulfurtransferase | hydrogen cyanide + 3-mercaptopyruvate -> H+ + Pyruvate + thiocyanate | cytosol | 2.8.1.2 | EC930624_RS19325 or WP_000951213.1 | -
METB1: O-Acetyl-L-homoserine succinate-lyase (adding cysteine) | O-Acetyl-L-homoserine + L-cysteine -> Acetate + L-cystathionine + H+ | cytosol | 2.5.1.48 | 869680.4.4969.peg | -
AMTH3A3CPT: S-adenosyl-L-methionine:S-adenosyl-L-methionine 3-amino-3-carboxypropyltransferase | 3 S-Adenosyl-L-methionine <-> 3 5-Methylthioadenosine + 4 H+ + Nicotianamine | cytosol | - | EC930624_RS08465 | -
RE3009C | Phosphoadenosine phosphosulfate + Reduced thioredoxin -> 2 H+ + adenosine 3,5-bismonophosphate(4-) + Sulfite + Oxidized thioredoxin | cytosol | - | (EC930624_RS0226740 and unknown gene) or (WP_000534648.1 or WP_000213028.1 or WP_000526490.1) | -
SERATi: Serine acetyltransferase (EC 2.3.1.30) | Acetyl-CoA + L-serine -> O-Acetyl-L-serine + CoA | cytosol | 2.3.1.30 | 869680.4.2277_1.peg or 869680.4.3854_1.peg or 869680.4.4591_4.peg | -
r0060: L-Serine Ammonia-Lyase Ec:4.3.1.17 | L-serine -> Ammonium + Pyruvate | cytosol | 4.3.1.17 | WP_000622115.1 or ((EC930624_RS00570 or EC930624_RS06285 or EC930624_RS04080) and (EC930624_RS06285 or EC930624_RS00570 or EC930624_RS04080)) | -

Genes: EC930624_RS07640, EC930624_RS17650, WP_001286554.1, EC930624_RS13725, EC930624_RS08465, WP_001295517.1, EC930624_RS05785, 869680.4.3463_7.peg, 869680.4.3469_5.peg, WP_000612069.1, 869680.4.4020_18.peg, EC930624_RS19325, WP_000951213.1, 869680.4.4903.peg, EC930624_RS06530, EC930624_RS04910, EC930624_RS29035, 869680.4.4969.peg, EC930624_RS01335, 869680.4.4896.peg, EC930624_RS10545, 869680.4.3638_18.peg, EC930624_RS0226740, WP_000534648.1, WP_000213028.1, WP_000526490.1, EC930624_RS03490, WP_001130210.1, 869680.4.2277_1.peg, 869680.4.3854_1.peg, 869680.4.4591_4.peg, EC930624_RS01420, WP_001298967.1, EC930624_RS0226205, WP_001237796.1, EC930624_RS22535, WP_000622115.1, EC930624_RS00570, EC930624_RS06285, EC930624_RS04080